Path2Models BMID000000141167: Atrazine degradation
Organism: Thermobifida fusca (strain YX)
1 reaction and 1 gene.
The model assigns no subsystems; reactions are grouped by the KEGG pathway of their KEGG reaction, so a group may be only a fragment of its pathway. Arrows are two-way because the pipeline did not curate directions.

- 3 H(+) + urea-1-carboxylate + H2O <=> 2 CO(2) + 2 NH4(+) in the intracellular. urea-1-carboxylate amidohydrolase (EC 3.5.1.54), encoded by MetaCyc_GI42_1973_MONOMER.